pyruvate fermentation to butanol I in an organism or community that the file does not name
Subsystem of GCA_000011065.1 (dienerlab/2026_strain_course), a genome-scale metabolic model of an organism or community that the file does not name. It holds 10 reactions and 5 genes.

1. Ethanol:NADP+ oxidoreductase (rxn00536_c0), EC 1.1.1.2
   NADP + Ethanol <=> H+ + NADPH + Acetaldehyde  (cytosol)
   Genes: AE015928_1_2733 or AE015928_1_3869 or AE015928_1_544

2. Glycerol:NADP+ oxidoreductase (rxn00765_c0), EC 1.1.1.21
   NADP + Glycerol <=> H+ + NADPH + D-Glyceraldehyde  (cytosol)
   Genes: AE015928_1_1419 or AE015928_1_2733 or AE015928_1_3869 or AE015928_1_544

3. butanal:NAD+ oxidoreductase (CoA-acylating) (rxn00869_c0), EC 1.2.1.10
   NAD + CoA + Butanal <=> H+ + NADH + Butyryl-CoA  (cytosol)

4. (R)-Mevalonate:NADP+ oxidoreductase (rxn01609_c0), EC 1.1.1.2
   NADPH + Mevaldate => NADP + Mevalonic acid  (cytosol)
   Genes: AE015928_1_2733 or AE015928_1_3869 or AE015928_1_544

5. indole-3-ethanol:NADP+ oxidoreductase (rxn01939_c0), EC 1.1.1.2
   NADP + Tryptophol <=> H+ + NADPH + Indoleacetaldehyde  (cytosol)
   Genes: AE015928_1_2733 or AE015928_1_3869 or AE015928_1_544

6. rxn02527 (rxn02527_c0), EC 1.1.1.-
   H+ + NADH + Butanal <=> NAD + n-Butanol  (cytosol)
   Genes: AE015928_1_3869 or AE015928_1_544

7. rxn02528 (rxn02528_c0), EC 1.1.1.2
   H+ + NADPH + Butanal <=> NADP + n-Butanol  (cytosol)
   Genes: AE015928_1_2733 or AE015928_1_3869 or AE015928_1_544

8. 6-Hydroxyhexanoate:NADP+ oxidoreductase (rxn03546_c0), EC 1.1.1.2
   NADP + 6-Hydroxyhexanoate <=> H+ + NADPH + 6-Oxohexanoate  (cytosol)
   Genes: AE015928_1_2733 or AE015928_1_3869 or AE015928_1_544

9. pyruvate ferredoxin oxidoreductase (rxn05938_c0), EC 1.2.7.1
   CO2 + H+ + Acetyl-CoA + 2 Reducedferredoxin <=> Pyruvate + CoA + 2 Oxidizedferredoxin  (cytosol)

10. Butyryl-CoA dehydrogenase (Etf complex) (rxn90001_c0), EC 1.3.1.109
   2 NADH + 2 Oxidizedferredoxin + Crotonyl-CoA => 2 NAD + Butyryl-CoA + 2 Reducedferredoxin  (cytosol)
   Genes: AE015928_1_1853

Genes: AE015928_1_2733, AE015928_1_3869, AE015928_1_544, AE015928_1_1419, AE015928_1_1853